One subsystem of Path2Models BMID000000141142, a genome-scale metabolic model of Corallococcus coralloides (strain ATCC 25202 / DSM 2259 / NBRC 100086 / M2): 8 reactions and 19 genes.
The model assigns no subsystems; reactions are grouped by the KEGG pathway of their KEGG reaction, so a group may be only a fragment of its pathway. Arrows are two-way because the pipeline did not curate directions.

- H2O + crotonoyl-CoA(4-) <-> (S)-3-hydroxybutanoyl-CoA(4-) in the intracellular. (S)-3-Hydroxybutanoyl-CoA hydro-lyase (EC 4.2.1.-, 4.2.1.116, 4.2.1.17, 4.2.1.55), encoded by COCOR_02168 or COCOR_02198 or COCOR_03099 or COCOR_03377 or COCOR_05339 or COCOR_06057 or COCOR_04186. KEGG R03026.
- H(+) + acetoacetyl-CoA(4-) + NADPH <-> (S)-3-hydroxybutanoyl-CoA(4-) + NADP(+) in the intracellular. (S)-3-Hydroxybutanoyl-CoA:NADP+ oxidoreductase (EC 1.1.1.157, 1.1.1.35), encoded by COCOR_04185 or COCOR_06806 or COCOR_02168 or COCOR_02198 or COCOR_02362. KEGG R01976.
- CoA + acetoacetyl-CoA(4-) <-> 2 acetyl-CoA(4-) in the intracellular. Acetyl-CoA:acetyl-CoA C-acetyltransferase (EC 2.3.1.16, 2.3.1.9), encoded by COCOR_01714 or COCOR_02169 or COCOR_04192 or COCOR_06717. KEGG R00238.
- CoA + 3-oxoadipyl-CoA(5-) <-> acetyl-CoA(4-) + succinyl-CoA(5-) in the intracellular. Succinyl-CoA:acetyl-CoA C-acyltransferase (EC 2.3.1.-, 2.3.1.16, 2.3.1.174), encoded by COCOR_06408. KEGG R00829.
- diphosphate(3-) + AMP + cyclohexane-1-carboxyl-CoA <-> CoA + ATP + cyclohexanecarboxylate in the intracellular. R05620 (EC 6.2.1.-), encoded by COCOR_02061. KEGG R05620.
- H(+) + NADH(2-) + benzene + dioxygen <-> cis-1,2-dihydrobenzene-1,2-diol + NAD(+) in the intracellular. benzene,NADH:oxygene 1,2-oxidoreductase (EC 1.14.12.3), encoded by COCOR_05289. KEGG R03543.
- 2-Hydroxymuconate semialdehyde + H2O + NAD(+) <-> H(+) + NADH(2-) + (3E)-2-oxohex-3-enedioate in the intracellular. 2-Hydroxymuconate semialdehyde:NAD+ 6-oxidoreductase (EC 1.2.1.-, 1.2.1.32, 1.2.1.85), encoded by COCOR_00871. KEGG R02762.
- (3E)-2-oxohex-3-enedioate <-> (3E)-2-oxohex-3-enedioate in the intracellular. R03966 (EC 5.3.2.-, 5.3.2.6), encoded by COCOR_03577. KEGG R03966.

Genes: COCOR_02168, COCOR_02198, COCOR_03099, COCOR_03377, COCOR_05339, COCOR_06057, COCOR_04186, COCOR_01714, COCOR_02169, COCOR_04192, COCOR_06717, COCOR_05289, COCOR_02061, COCOR_04185, COCOR_06806, COCOR_02362, COCOR_06408, COCOR_03577, COCOR_00871

Subsystem: Benzoate degradation